L-leucine biosynthesis in an organism or community that the file does not name
Subsystem of BP (cumbof/muODE), a genome-scale metabolic model of an organism or community that the file does not name. It holds 11 reactions and 5 genes.

1. (2R,3S)-3-methylmalate:NAD+ oxidoreductase, EC 1.1.1.85
   NAD + D-erythro-3-Methylmalate → CO2 + NADH + 2-Oxobutyrate  (cytosol)
   Genes: ABXX02000002_1_384
   KEGG R00994; MetaNetX MNXR106779

2. L-Leucine:2-oxoglutarate aminotransferase, EC 2.6.1.42
   2-Oxoglutarate + L-Leucine ⇌ L-Glutamate + 4MOP  (cytosol)
   Genes: ABXX02000003_1_161
   KEGG R01090; MetaNetX MNXR96229

3. L-Valine:2-oxoglutarate aminotransferase, EC 2.6.1.42
   2-Oxoglutarate + L-Valine ⇌ L-Glutamate + 3-Methyl-2-oxobutanoate  (cytosol)
   Genes: ABXX02000003_1_161
   KEGG R01214; MetaNetX MNXR96230

4. L-Isoleucine:2-oxoglutarate aminotransferase, EC 2.6.1.42
   2-Oxoglutarate + L-Isoleucine ⇌ L-Glutamate + 3MOP  (cytosol)
   Genes: ABXX02000003_1_161
   KEGG R02199; MetaNetX MNXR96228

5. acetyl-CoA:3-methyl-2-oxobutanoate C-acetyltransferase (thioester-hydrolysing, carboxymethyl-forming), EC 2.3.3.13
   H2O + Acetyl-CoA + 3-Methyl-2-oxobutanoate → H+ + CoA + 2-Isopropylmalate  (cytosol)
   Genes: ABXX02000001_1_464
   KEGG R01213; MetaNetX MNXR100879

6. 2-Isopropylmalate hydro-lyase, EC 4.2.1.33
   2-Isopropylmalate ⇌ H2O + 2-Isopropylmaleate  (cytosol)
   Genes: ABXX02000001_1_431 and ABXX02000001_1_432
   KEGG R03968; MetaNetX MNXR100826

7. 3-Isopropylmalate hydro-lyase, EC 4.2.1.33
   3-Isopropylmalate ⇌ H2O + 2-Isopropylmaleate  (cytosol)
   Genes: ABXX02000001_1_431 and ABXX02000001_1_432
   KEGG R04001; MetaNetX MNXR100827

8. 3-isopropylmalate dehydratase, EC 4.2.1.33
   2-Isopropylmalate ⇌ 3-Isopropylmalate  (cytosol)
   Genes: ABXX02000001_1_431 and ABXX02000001_1_432
   KEGG R10170; MetaNetX MNXR113536

9. 3-Isopropylmalate:NAD+ oxidoreductase, EC 1.1.1.85
   NAD + 3-Isopropylmalate ⇌ H+ + NADH + 2-isopropyl-3-oxosuccinate  (cytosol)
   Genes: ABXX02000002_1_384
   KEGG R04426; MetaNetX MNXR100878

10. 2-Oxo-4-methyl-3-carboxypentanoate decarboxylation, EC 1.1.1.85
   H+ + 2-isopropyl-3-oxosuccinate → CO2 + 4MOP  (cytosol)
   KEGG R01652; MetaNetX MNXR102180

11. 3-isopropylmalate dehydrogenase, EC 1.1.1.85
   NAD + 3-Isopropylmalate → CO2 + NADH + 4MOP  (cytosol)
   Genes: ABXX02000002_1_384
   KEGG R10052; MetaNetX MNXR113436

Genes: ABXX02000002_1_384, ABXX02000003_1_161, ABXX02000001_1_464, ABXX02000001_1_431, ABXX02000001_1_432